One subsystem of Path2Models BMID000000141601, a genome-scale metabolic model of Fluviicola taffensis (strain DSM 16823 / RW262 / RW262): 2 reactions.
The model assigns no subsystems; reactions are grouped by the KEGG pathway of their KEGG reaction, so a group may be only a fragment of its pathway. Arrows are two-way because the pipeline did not curate directions.

1. 2-trans,6-trans-farnesol:NADP+ 1-oxidoreductase, EC 1.1.1.216
   H(+) + (2E,6E)-farnesal + NADPH <=> (2E,6E)-farnesol + NADP(+)  (intracellular)
   KEGG R03264

2. Cholesterol:NADP+ delta7-oxidoreductase, EC 1.3.1.21
   H(+) + NADPH + cholesta-5,7-dien-3beta-ol <=> cholesterol + NADP(+)  (intracellular)
   KEGG R01456

Subsystem: Insect hormone biosynthesis